One subsystem of Lactobacillus sp. UMNPBX10 (Tjmoutinho/Lactobacillus), a genome-scale metabolic model of Lactobacillus sp. UMNPBX10: 8 reactions and 13 genes.
The model file names no subsystems; reactions are grouped by the subsystem or pathway that their identifiers have in BiGG, VMH, KEGG or MetaCyc, so a group may be only a fragment of its pathway.

reaction | equation | compartment | EC | gene rule | PMID
(S)-2-Methyl-3-oxopropanoyl-CoA:pyruvate carboxyltransferase | Pyruvate + D-methylmalonyl-CoA ⇌ Oxaloacetate + Propionyl-CoA | cytosol | 2.1.3.1 | 2042037_._3_._peg_._1823 | -
Malonyl-CoA:pyruvate carboxytransferase | Pyruvate + Malonyl-CoA ⇌ Acetyl-CoA + Oxaloacetate | cytosol | 2.1.3.1 | 2042037_._3_._peg_._1823 | -
propanoyl-CoA:phosphate propanoyltransferase | Phosphate + Propionyl-CoA ⇌ CoA + Propionyl phosphate | cytosol | 2.3.1.-, 2.3.1.222, 2.3.1.8 | 2042037_._3_._peg_._1277 | -
ATP:propanoate phosphotransferase | ATP + Propionate ⇌ ADP + Propionyl phosphate | cytosol | 2.7.2.1, 2.7.2.15 | 2042037_._3_._peg_._2028 | -
3-oxopropanoate:NADP+ oxidoreductase (CoA-malonylating) | NADP + CoA + 3-Oxopropanoate ⇌ NADPH + H+ + Malonyl-CoA | cytosol | 1.2.1.-, 1.2.1.18, 1.2.1.75 | 2042037_._3_._peg_._1226 | -
Propane-1,3-diol:NAD+ 1-oxidoreductase | NADH + H+ + Propanal ⇌ NAD + Optal | cytosol | 1.1.1.1, 1.1.1.202 | 2042037_._3_._peg_._590 | -
2-Hydroxybutyrate:NAD+ oxidoreductase | NAD + 2-Hydroxybutyrate ⇌ NADH + H+ + 2-Oxobutyrate | cytosol | 1.1.1.27 | 2042037_._3_._peg_._102 or 2042037_._3_._peg_._1174 or 2042037_._3_._peg_._1668 or 2042037_._3_._peg_._1711 or 2042037_._3_._peg_._1777 or 2042037_._3_._peg_._1860 or 2042037_._3_._peg_._1960 or 2042037_._3_._peg_._319 | -
propanoyl-CoA:formate C-propanoyltransferase | CoA + 2-Oxobutyrate → Formate + Propionyl-CoA | cytosol | 2.3.1.-, 2.3.1.54 | - | -

Subsystem: Propanoate metabolism